717960.3 (emmamglass/PATHGENN): Valine, leucine and isoleucine biosynthesis
Organism: Faecalitalea cylindroides T2-87
16 reactions and 8 genes.
The model file names no subsystems; reactions are grouped by the subsystem or pathway that their identifiers have in BiGG, VMH, KEGG or MetaCyc, so a group may be only a fragment of its pathway.
The model names genes by KEGG entries, such as euc:EC1_15100. These are probably homologs, not this organism's own genes.

1. Dihydroxy-Acid Dehydratase, EC 4.2.1.9
   2,3-Dihydroxy-3-methylvalerate → 3MOP + H2O  (cytosol)
   Genes: euc:EC1_15100

2. (S)-2-acetolactate pyruvate-lyase (carboxylating), EC 2.2.1.6, 4.1.3.18
   2 Pyruvate + H+ → CO2 + (2S)-2-hydroxy-2-methyl-3-oxobutanoate  (cytosol)
   Genes: euc:EC1_15120 or fro:AALO17_23770

3. (R)-2,3-Dihydroxy-3-methylbutanoate:NADP+ oxidoreductase (isomerizing), EC 1.1.1.86
   NADPH + H+ + (2S)-2-hydroxy-2-methyl-3-oxobutanoate ⇌ NADP + (2R)-2,3-dihydroxy-3-methylbutanoate  (cytosol)
   Genes: euc:EC1_15110

4. (R)-2,3-Dihydroxy-3-methylbutanoate hydro-lyase, EC 4.2.1.9
   (2R)-2,3-dihydroxy-3-methylbutanoate → 3-Methyl-2-oxobutanoate + H2O  (cytosol)
   Genes: euc:EC1_15100

5. 2-Isopropylmalate Synthase, EC 2.3.3.13, 4.1.3.12
   H2O + Acetyl-CoA + 3-Methyl-2-oxobutanoate → CoA + H+ + 2-Isopropylmalate  (cytosol)
   Genes: euc:EC1_15170

6. Isopropylmalate Isomerase, EC 4.2.1.33
   2-Isopropylmalate ⇌ H2O + 2-Isopropylmaleate  (cytosol)
   Genes: euc:EC1_15150 or euc:EC1_15160

7. Isopropylmalate Isomerase, EC 4.2.1.33
   3-Isopropylmalate ⇌ 2-Isopropylmaleate + H2O  (cytosol)
   Genes: euc:EC1_15150 or euc:EC1_15160

8. (S)-2-Acetolactate methylmutase, EC 1.1.1.86, 5.4.99.3
   (2S)-2-hydroxy-2-methyl-3-oxobutanoate ⇌ 2-Oxo-3-hydroxyisovalerate  (cytosol)
   Genes: euc:EC1_15110

9. (R)-2,3-Dihydroxy-3-methylbutanoate:NADP+ oxidoreductase, EC 1.1.1.86
   NADP + 2,3-Dihydroxy-isovalerate ⇌ NADPH + H+ + 2-Oxo-3-hydroxyisovalerate  (cytosol)
   Genes: euc:EC1_15110

10. (R)-2-Methylmalate Hydro-Lyase, EC 4.2.1.35
   D-Citramalate ⇌ H2O + Citraconate  (cytosol)
   Genes: euc:EC1_15150 or euc:EC1_15160

11. 2-methylmaleate hydratase
   Citraconate + H2O ⇌ D-erythro-3-Methylmalate  (cytosol)
   Genes: euc:EC1_15150 or euc:EC1_15160

12. (2R,3S)-3-methylmalate:NAD+ oxidoreductase, EC 1.1.1.85
   NAD + D-erythro-3-Methylmalate → NADH + CO2 + 2-Oxobutyrate  (cytosol)
   Genes: fpr:FP2_26190

13. Acetolactate Synthase, EC 2.2.1.6
   Pyruvate + H+ + 2-Oxobutyrate ⇌ CO2 + 2-Aceto-2-hydroxybutanoate  (cytosol)
   Genes: euc:EC1_15120 or fro:AALO17_23770

14. (S)-2-Aceto-2-hydroxybutanoate:NADP+ oxidoreductase (isomerizing), EC 1.1.1.86, 5.4.99.3
   2-Aceto-2-hydroxybutanoate ⇌ (R)-3-Hydroxy-3-methyl-2-oxopentanoate  (cytosol)
   Genes: euc:EC1_15110

15. (R)-2,3-Dihydroxy-3-methylpentanoate:NADP+ oxidoreductase, EC 1.1.1.86
   NADP + 2,3-Dihydroxy-3-methylvalerate ⇌ NADPH + H+ + (R)-3-Hydroxy-3-methyl-2-oxopentanoate  (cytosol)
   Genes: euc:EC1_15110

16. (2R,3S)-3-isopropylmalate:NAD+ oxidoreductase, EC 1.1.1.85
   NAD + 3-Isopropylmalate ⇌ 2-isopropyl-3-oxosuccinate + NADH + H+  (cytosol)
   Genes: fpr:FP2_26190

Genes: euc:EC1_15100, euc:EC1_15120, fro:AALO17_23770, euc:EC1_15150, euc:EC1_15160, fpr:FP2_26190, euc:EC1_15110, euc:EC1_15170